AGORA2 Staphylococcus epidermidis VCU144: Propanoate metabolism
Organism: Staphylococcus epidermidis VCU144
9 reactions and 13 genes.

reaction | equation | compartment | EC | gene rule | PMID
2-Hydroxybutyrate:NAD+ Oxidoreductase | 2-Hydroxybutyrate + Nicotinamide adenine dinucleotide ⇌ 2-Oxobutanoate + proton + Nicotinamide adenine dinucleotide - reduced | cytosol | 1.1.1.27 | WP_002468008.1 or SEVCU144_RS07120 | -
2-Oxobutanoate formate lyase | 2-Oxobutanoate + Coenzyme A → Formate + Propanoyl-CoA | cytosol | 2.3.1.54 | SEVCU144_RS10435 | -
Phosphate acetyltransferase | hydrogenphosphate + Propanoyl-CoA → Coenzyme A + Propanoyl phosphate | cytosol | 2.3.1.8 | pta [WP_001832032.1] or SEVCU144_RS00270 | -
S 2 Methyl 3 oxopropanoyl CoA pyruvate carboxyltransferase | (S)-methylmalonyl-CoA(5-) + Pyruvate ⇌ Oxaloacetate + Propanoyl-CoA | cytosol | - | SEVCU144_RS08405 or EQW00_RS08240 [WP_001830068.1] | -
Malonyl CoA pyruvate carboxytransferase | Malonyl-CoA + Pyruvate ⇌ Acetyl-CoA + Oxaloacetate | cytosol | - | SEVCU144_RS08405 or EQW00_RS08240 [WP_001830068.1] | -
Acetoacetyl Coenzyme A:Acetate Coa-Transferase | Acetoacetate + ATP + Coenzyme A → Acetoacetyl-CoA + AMP + Diphosphate | cytosol | 6.2.1.16 | SEVCU144_RS10575 and unknown gene | -
ATP:branched-chain-fatty-acid 1-phosphotransferase | ATP + proton + Isobutyrate, 2-Methylpropanoate ⇌ 2-Methylpropanoyl phosphate + ADP | cytosol | - | EQW00_RS07620 [WP_001829461.1] or WP_002467930.1 | -
(S)-Methylmalonyl-CoA hydrolase | Water + (S)-methylmalonyl-CoA(5-) ⇌ Methylmalonate + Coenzyme A + proton | cytosol | - | SEVCU144_RS06465 | -
3-Oxopropanoate:NADP+ oxidoreductase (decarboxylating, CoA-acetylating) | Coenzyme A + 3-oxopropanoate + Nicotinamide adenine dinucleotide phosphate ⇌ proton + Malonyl-CoA + Nicotinamide adenine dinucleotide phosphate - reduced | cytosol | - | SEVCU144_RS07605 or EQW00_RS07295 [WP_001831123.1] | -